Exchange and demand reactions in Limosilactobacillus oris F0423
Subsystem of Lactobacillus oris F0423 (Tjmoutinho/Lactobacillus), a genome-scale metabolic model of Limosilactobacillus oris F0423. It holds 77 reactions.

Boundary reactions, extracellular, both ways: H+; L-methionine R-oxide; Pb; Glycine; Putrescine; Salicin; Cd2+; GLUM; D-Fructose; H2O; L-Glutamate; Na+; Cu2+; D-Mannitol; GLCN; Fe2+; Maltose; Nicotinamide ribonucleotide; Glycerol; Phosphate; L-Methionine; Zn2+; D-Glucose; Sucrose; Dulcose; 2-keto-3-deoxygluconate; D-Serine; GABA; L-Serine; Xylose; D-Methionine; N-Acetyl-D-glucosamine; Ursin; XAN; Allantoin; Sorbitol; D-Alanine; Galactose; Cytosine; Mg; L-Malate; D-Mannose; Thiamin; Ornithine; L-Lysine; fe3; Mn2+; Co2+; L-Methionine S-oxide; Cl-; 2-Oxoglutarate; Hg2+; TRHL; O2; Uracil; K+; LACT; CO2; Sulfate; L-Valine; Spermidine; Ca2+; L-Tyrosine; L-Histidine; L-Cysteine; Heme; L-Phenylalanine; Folate; Oxidized glutathione; Menaquinone 7; CoA; L-Leucine; ocdca; L-Isoleucine; Riboflavin; L-Tryptophan.

Boundary reactions, cytosol, both ways: Biomass.